One subsystem of TannulataAnkara (maureencarey/paradigm), a genome-scale metabolic model of an organism or community that the file does not name: 8 reactions and 3 genes.
The model file names no subsystems; reactions are grouped by the subsystem or pathway that their identifiers have in BiGG, VMH, KEGG or MetaCyc, so a group may be only a fragment of its pathway.

1. C 22 sterol desaturase  NADP
   Ergosta 5 7 24 28 trienol + H+ + NADPH + O2 => Ergosta 5 7 22 24 28 tetraen 3beta ol + 2 H2O + NADP+  (cytosol)
   Genes: TA04090-t26_1-p1

2. Acyl CoAepisterol acyltransferase  yeast specific
   0.01 Episterol + 0.655 Hexadecenoyl-CoA (n-C16:1CoA) + 0.01 Hexacosanoyl CoA n C260CoA + 0.27 Octadecenoyl-CoA (n-C18:1CoA) + 0.02 Palmitoyl-CoA (n-C16:0CoA) + 0.03 Stearoyl-CoA (n-C18:0CoA) + 0.015 Tetradecanoyl-CoA (n-C14:0CoA) => CoA + 0.01 Episterol ester yeast specific  (cytosol)
   Genes: TA19620-t26_1-p1

3. C 22 sterol desaturase  NAD
   Ergosta 5 7 24 28 trienol + H+ + NADH + O2 => Ergosta 5 7 22 24 28 tetraen 3beta ol + 2 H2O + NAD+  (cytosol)
   Genes: TA13765-t26_1-p1

4. Cytochrome P450 lanosterol 14 alpha demethylase  NAD
   2 H+ + Lanosterol + 3 NADH + 3 O2 => 4 4 dimethylcholesta 8 14 24 trienol + Formate + 4 H2O + 3 NAD+  (cytosol)
   Genes: TA13765-t26_1-p1

5. Acyl CoAzymosterol acyltransferase  yeast specific
   0.655 Hexadecenoyl-CoA (n-C16:1CoA) + 0.01 Hexacosanoyl CoA n C260CoA + 0.27 Octadecenoyl-CoA (n-C18:1CoA) + 0.02 Palmitoyl-CoA (n-C16:0CoA) + 0.03 Stearoyl-CoA (n-C18:0CoA) + 0.015 Tetradecanoyl-CoA (n-C14:0CoA) + 0.01 Zymosterol => CoA + 0.01 Zymosterol ester yeast specific  (cytosol)
   Genes: TA19620-t26_1-p1

6. Acyl CoAergosterol acyltransferase  yeast specific
   0.01 Ergosterol + 0.655 Hexadecenoyl-CoA (n-C16:1CoA) + 0.01 Hexacosanoyl CoA n C260CoA + 0.27 Octadecenoyl-CoA (n-C18:1CoA) + 0.02 Palmitoyl-CoA (n-C16:0CoA) + 0.03 Stearoyl-CoA (n-C18:0CoA) + 0.015 Tetradecanoyl-CoA (n-C14:0CoA) => CoA + 0.01 Ergosterol ester yeast specific  (cytosol)
   Genes: TA19620-t26_1-p1

7. Acyl CoAfecosterol acyltransferase  yeast specific
   0.01 Fecosterol + 0.655 Hexadecenoyl-CoA (n-C16:1CoA) + 0.01 Hexacosanoyl CoA n C260CoA + 0.27 Octadecenoyl-CoA (n-C18:1CoA) + 0.02 Palmitoyl-CoA (n-C16:0CoA) + 0.03 Stearoyl-CoA (n-C18:0CoA) + 0.015 Tetradecanoyl-CoA (n-C14:0CoA) => CoA + 0.01 Fecosterol ester yeast specific  (cytosol)
   Genes: TA19620-t26_1-p1

8. Acyl CoAlanosterol acyltransferase  yeast specific
   0.655 Hexadecenoyl-CoA (n-C16:1CoA) + 0.01 Hexacosanoyl CoA n C260CoA + 0.01 Lanosterol + 0.27 Octadecenoyl-CoA (n-C18:1CoA) + 0.02 Palmitoyl-CoA (n-C16:0CoA) + 0.03 Stearoyl-CoA (n-C18:0CoA) + 0.015 Tetradecanoyl-CoA (n-C14:0CoA) => CoA + 0.01 Lanosterol ester yeast specific  (cytosol)
   Genes: TA19620-t26_1-p1

Subsystem: Sterol Metabolism